Pathway: RNA polymerase - Streptomyces sp. S8
KEGG pathway strx03020
Organism: Streptomyces sp. S8 (Prokaryotes > Bacteria > Actinomycetota > Streptomyces)
Derived from the reference map by orthology, which does not show that the pathway is active here.
Only part of this genome's gene assignments is listed here.
Class: Genetic Information Processing > Transcription

Genes:
* A6E92_11880: DNA-directed RNA polymerase subunit beta' [K03046; EC 2.7.7.6]
